One subsystem of model_acaldus2 (ruirnunes/MicrobialCommunity), a genome-scale metabolic model of an organism or community that the file does not name: 15 reactions and 20 genes.

1. ATP + Acetate + CoA <=> ADP + Acetyl-CoA + Orthophosphate, EC 6.2.1.13
   Acetate + CoA + ATP ⇌ ADP + Orthophosphate + Acetyl-CoA  (cytoplasmic)
   Genes: Atc_1528

2. Acetyl-CoA + Orthophosphate <=> CoA + Acetyl phosphate, EC 2.3.1.8
   Orthophosphate + Acetyl-CoA ⇌ CoA + Acetyl phosphate  (cytoplasmic)
   Genes: Atc_1534

3. ATP + Acetate <=> ADP + Acetyl phosphate, EC 2.7.2.1, 2.7.2.15
   Acetate + ATP ⇌ ADP + Acetyl phosphate  (cytoplasmic)
   Genes: Atc_1324

4. Acetyl-CoA + 3-Methyl-2-oxobutanoic acid + H2O => alpha-Isopropylmalate + CoA, EC 2.3.3.13
   H2O + 3-Methyl-2-oxobutanoic acid + Acetyl-CoA → CoA + alpha-Isopropylmalate  (cytoplasmic)
   Genes: Atc_2403

5. ATP + Acetyl-CoA + HCO3- => ADP + Orthophosphate + Malonyl-CoA, EC 6.4.1.2
   ATP + HCO3- + Acetyl-CoA + H+ → ADP + Orthophosphate + Malonyl-CoA  (cytoplasmic)
   Genes: Atc_2872

6. Acetaldehyde + CoA + NAD+ <=> Acetyl-CoA + NADH + H+, EC 1.2.1.10
   CoA + NAD+ + Acetaldehyde ⇌ NADH + Acetyl-CoA + H+  (cytoplasmic)
   Genes: Atc_0693

7. Methylglyoxal + Glutathione => (R)-S-Lactoylglutathione, EC 4.4.1.5
   Methylglyoxal + Glutathione → (R)-S-Lactoylglutathione  (cytoplasmic)
   Genes: Atc_2454

8. Methylglyoxal + NADH + H+ => NAD+ + (R)-Lactaldehyde, EC 1.1.1.78, 1.1.1.79
   Methylglyoxal + NADH + H+ → NAD+ + (R)-Lactaldehyde  (cytoplasmic)
   Genes: Atc_0484

9. (S)-Malate <=> Fumarate + H2O, EC 4.2.1.2
   (S)-Malate ⇌ Fumarate + H2O  (cytoplasmic)
   Genes: Atc_0409

10. (S)-Malate + NAD+ <=> Oxaloacetate + NADH + H+, EC 1.1.1.37, 1.1.1.299
   (S)-Malate + NAD+ ⇌ Oxaloacetate + NADH + H+  (cytoplasmic)
   Genes: Atc_0814

11. Oxaloacetate => Pyruvate + CO2, EC 1.1.1.38, 1.1.1.40, 4.1.1.112
   Oxaloacetate → CO2 + Pyruvate  (cytoplasmic)

12. ATP + Pyruvate + H2O <=> AMP + Phosphoenolpyruvate + Orthophosphate, EC 2.7.9.2
   ATP + H2O + Pyruvate ⇌ Phosphoenolpyruvate + AMP + Orthophosphate  (cytoplasmic)
   Genes: Atc_1330

13. H2O + Phosphoenolpyruvate + CO2 => Orthophosphate + Oxaloacetate, EC 4.1.1.31
   Phosphoenolpyruvate + CO2 + H2O → Orthophosphate + Oxaloacetate  (cytoplasmic)
   Genes: Atc_1791

14. ADP + Phosphoenolpyruvate => ATP + Pyruvate, EC 2.7.1.40
   ADP + Phosphoenolpyruvate → ATP + Pyruvate  (cytoplasmic)
   Genes: Atc_0074 or Atc_1530

15. Pyruvate + Thiamin diphosphate => 2-(alpha-Hydroxyethyl)thiamine diphosphate + CO2, EC 4.1.1.1, 2.2.1.6, 1.2.4.1
   Thiamin diphosphate + Pyruvate → 2-(alpha-Hydroxyethyl)thiamine diphosphate + CO2  (cytoplasmic)
   Genes: Atc_1766 or Atc_0280 or Atc_0279 or Atc_1765 or Atc_1327 or Atc_1326

Genes: Atc_1330, Atc_1534, Atc_1791, Atc_1528, Atc_2454, Atc_0484, Atc_2403, Atc_0409, Atc_0074, Atc_1530, Atc_1324, Atc_1766, Atc_0280, Atc_0279, Atc_1765, Atc_1327, Atc_1326, Atc_2872, Atc_0814, Atc_0693

Subsystem: Pyruvate metabolism